One subsystem of AGORA2 Bacillus wiedmannii BAG2X1 2, a genome-scale metabolic model of Bacillus wiedmannii BAG2X1 2, version 2.01: 14 reactions and 12 genes.

reaction | equation | compartment | EC | gene rule | PMID
Cytosine Deaminase | cytosine + H2O + H+ => Ammonium + uracil | cytosol | 3.5.4.1 | Bacillus_wiedmannii_BAG2X1_2__.RAST.CDS.1084 | -
Pyrimidine-Nucleoside Phosphorylase (Uracil) | phosphate + Uridine <=> alpha-D-Ribose 1-phosphate + uracil | cytosol | 2.4.2.2, 2.4.2.3 | Bacillus_wiedmannii_BAG2X1_2__.RAST.CDS.4033 or Bacillus_wiedmannii_BAG2X1_2__.RAST.CDS.1506 | -
pyrimidine nucleoside phosphorylase cytosine | cytosine + alpha-D-Ribose 1-phosphate <=> Cytidine + phosphate | cytosol | 2.4.2.2 | Bacillus_wiedmannii_BAG2X1_2__.RAST.CDS.1506 or Bacillus_wiedmannii_BAG2X1_2__.RAST.CDS.4033 | -
Cytidine Deaminase | Cytidine + H2O + H+ => Ammonium + Uridine | cytosol | 3.5.4.5 | Bacillus_wiedmannii_BAG2X1_2__.RAST.CDS.2929 or Bacillus_wiedmannii_BAG2X1_2__.RAST.CDS.1284 or Bacillus_wiedmannii_BAG2X1_2__.RAST.CDS.4032 | -
DCMP Deaminase | dCMP + H2O + H+ <=> dUMP + Ammonium | cytosol | 3.5.4.12 | Bacillus_wiedmannii_BAG2X1_2__.RAST.CDS.1259 | -
5-Nucleotidase (dUMP) | dUMP + H2O => Deoxyuridine + phosphate | cytosol | 3.1.3.5, 3.1.3.89 | Bacillus_wiedmannii_BAG2X1_2__.RAST.CDS.1491 or Bacillus_wiedmannii_BAG2X1_2__.RAST.CDS.2648 | -
NAD dependent dihydoorotic acid dehydrogenase | (S)-dihydroorotate + NAD+ => H+ + NADH + Orotate | cytosol | - | 1053180.3.1696_10.peg or 1053180.3.1697_11.peg | -
DUTP Diphosphatase | dUTP + H2O => dUMP + H+ + Diphosphate | cytosol | 3.6.1.-, 3.6.1.23, 3.6.1.9 | Bacillus_wiedmannii_BAG2X1_2__.RAST.CDS.5830 | -
5-Methylcytosine aminohydrolase | 5-Methylcytosine + H2O + H+ => Ammonium + Thymine | cytosol | 3.5.4.1 | Bacillus_wiedmannii_BAG2X1_2__.RAST.CDS.1084 | -
5-Nucleotidase (UMP) | H2O + UMP => phosphate + Uridine | cytosol | 3.1.3.5 | Bacillus_wiedmannii_BAG2X1_2__.RAST.CDS.2648 or Bacillus_wiedmannii_BAG2X1_2__.RAST.CDS.1491 | -
5-Nucleotidase (dCMP) | dCMP + H2O => Deoxycytidine + phosphate | cytosol | 3.1.3.5, 3.1.3.89 | Bacillus_wiedmannii_BAG2X1_2__.RAST.CDS.1491 or Bacillus_wiedmannii_BAG2X1_2__.RAST.CDS.2648 | -
Deoxycytidine Deaminase | Deoxycytidine + H2O + H+ => Deoxyuridine + Ammonium | cytosol | 3.5.4.5 | Bacillus_wiedmannii_BAG2X1_2__.RAST.CDS.2929 or Bacillus_wiedmannii_BAG2X1_2__.RAST.CDS.4032 or Bacillus_wiedmannii_BAG2X1_2__.RAST.CDS.1284 | -
5-Nucleotidase (CMP) | CMP + H2O => Cytidine + phosphate | cytosol | 3.1.3.5, 3.1.3.91 | Bacillus_wiedmannii_BAG2X1_2__.RAST.CDS.1491 or Bacillus_wiedmannii_BAG2X1_2__.RAST.CDS.2648 | -
5-Nucleotidase (dTMP) | dTMP + H2O => phosphate + Thymidine | cytosol | 3.1.3.35, 3.1.3.5, 3.1.3.89 | Bacillus_wiedmannii_BAG2X1_2__.RAST.CDS.2648 or Bacillus_wiedmannii_BAG2X1_2__.RAST.CDS.1491 | -

Genes: Bacillus_wiedmannii_BAG2X1_2__.RAST.CDS.1084, Bacillus_wiedmannii_BAG2X1_2__.RAST.CDS.2929, Bacillus_wiedmannii_BAG2X1_2__.RAST.CDS.1284, Bacillus_wiedmannii_BAG2X1_2__.RAST.CDS.4032, Bacillus_wiedmannii_BAG2X1_2__.RAST.CDS.1259, 1053180.3.1696_10.peg, 1053180.3.1697_11.peg, Bacillus_wiedmannii_BAG2X1_2__.RAST.CDS.5830, Bacillus_wiedmannii_BAG2X1_2__.RAST.CDS.1491, Bacillus_wiedmannii_BAG2X1_2__.RAST.CDS.2648, Bacillus_wiedmannii_BAG2X1_2__.RAST.CDS.1506, Bacillus_wiedmannii_BAG2X1_2__.RAST.CDS.4033

Subsystem: Pyrimidine catabolism